# Citrate cycle (TCA cycle) - Bifidobacterium catenulatum subsp. puerorum PV20-2
KEGG pathway bka00020
Organism: Bifidobacterium catenulatum subsp. puerorum PV20-2 (Prokaryotes > Bacteria > Actinomycetota > Bifidobacterium)
Derived from the reference map by orthology, which does not show that the pathway is active here.
Only part of this genome's gene assignments is listed here.
Class: Metabolism > Carbohydrate metabolism

Citrate cycle, first carbon oxidation, oxaloacetate => 2-oxoglutarate (module M00010, complete in this genome)
(1) Oxaloacetate + Acetyl-CoA <=> Citrate. Reaction R00351.
(2) Citrate <=> Isocitrate. Citrate <=> cis-Aconitate + H2O (R01325, EC 4.2.1.3). Catalysed by aconitate hydratase A / 2-methylisocitrate dehydratase: acnA (AH68_07160). Then: Isocitrate <=> cis-Aconitate + H2O (R01900, EC 4.2.1.3). Catalysed by aconitate hydratase A / 2-methylisocitrate dehydratase: acnA. Alternatively: Citrate <=> Isocitrate (R01324, EC 4.2.1.3). Catalysed by aconitate hydratase A / 2-methylisocitrate dehydratase: acnA.
(3) Isocitrate => 2-Oxoglutarate. Isocitrate + NADP+ <=> Oxalosuccinate + NADPH + H+ (R01899, EC 1.1.1.42). Catalysed by isocitrate dehydrogenase: AH68_05285. Then: Oxalosuccinate <=> 2-Oxoglutarate + CO2 (R00268, EC 1.1.1.42). Catalysed by isocitrate dehydrogenase: AH68_05285. Alternatively: Isocitrate + NADP+ <=> 2-Oxoglutarate + CO2 + NADPH + H+ (R00267, EC 1.1.1.42). Catalysed by isocitrate dehydrogenase: AH68_05285.

Further reactions
- Enzyme N6-(dihydrolipoyl)lysine <=> Enzyme N6-(lipoyl)lysine. Enzyme N6-(dihydrolipoyl)lysine + NAD+ <=> Enzyme N6-(lipoyl)lysine + NADH + H+ (R07618, EC 1.8.1.4). Catalysed by dihydrolipoyl dehydrogenase: AH68_06410.

Modules complete in this genome
- Citrate cycle, first carbon oxidation, oxaloacetate => 2-oxoglutarate (M00010)
